Glutathione metabolism in Helicobacter pylori 51
Subsystem of AGORA2 Helicobacter pylori 51, a genome-scale metabolic model of Helicobacter pylori 51, version 2.01. It holds 8 reactions and 5 genes.
Reactions are grouped by the subsystem they have in other AGORA2 strains.

reaction | equation | compartment | EC | gene rule | PMID
(5-Glutamyl)-peptide:amino-acid 5-glutamyltransferase | L-3-Cyanoalanine + L-glutamate + H+ <=> gamma-Glutamyl-beta-cyanoalanine + H2O | cytoplasm | 2.3.2.2 | KHP_RS05395 | -
(5-Glutamyl)-peptide:amino-acid 5-glutamyltransferase | L-3-Cyanoalanine + L-glutamate + 2 H+ => gamma-Glutamyl-3-aminopropiononitrile + CO2 + H2O | cytoplasm | 2.3.2.2 | KHP_RS05395 | -
Alanyl Aminopeptidase (Cys-Gly) | L-cysteinylglycine + H2O => L-cysteine + Glycine | cytoplasm | 3.4.11.1, 3.4.11.2, 3.4.11.23, 3.4.13.-, 3.4.13.18 | KHP_RS06340 or KHP_RS03900 | -
Gamma-Glutamylcysteine Synthetase | ATP + L-cysteine + L-glutamate => ADP + gamma-L-Glutamyl-L-cysteine + H+ + phosphate | cytoplasm | 6.3.2.2 | - | -
Glutathione Synthetase | ATP + gamma-L-Glutamyl-L-cysteine + Glycine => ADP + Reduced glutathione + H+ + phosphate | cytoplasm | 6.3.2.3 | - | -
Glutathione:poly(4-glutamyl-cysteinyl)glycine 4-glutamylcysteinyltransferase | (gamma-Glutamylcysteine)n-glycine + Reduced glutathione <=> [Glu(-Cys)]n+1-Gly + Glycine | cytoplasm | - | WP_001254522.1 | -
Gamma-glutamyltransferase | L-cysteinylglycine + L-glutamate => Reduced glutathione + H2O | cytoplasm | 2.3.2.2 | KHP_RS05395 | -
trypanothione:hydroperoxide oxidoreductase | N1,N8-Bis(glutathionyl)spermidine + Hydroperoxide <=> H2O + ROH + Trypanothione disulfide | cytoplasm | - | WP_000412970.1 | -

Genes: KHP_RS05395, KHP_RS06340, KHP_RS03900, WP_001254522.1, WP_000412970.1